Triacylglycerol Degradation TG(20:1(11Z)/18:2(9Z,12Z)/18:1(11Z)) (SMP0013668, PW014532)

Organism: Arabidopsis thaliana
Category: Metabolic

Summary:
In higher plants, the primary seed storage reserve is triacylglycerol rather than carbohydrates. Thus, triacylglycerol degradation is an important pathway from which plants obtain energy for growth. First, triacylglycerol lipase, an enzyme localized to the oil body (storage vacuole) membrane, catalyzes the conversion of a triglyceride into a 1,2-diglyceride. Second, the predicted enzyme diglyceride lipase (coloured orange in the image) is theorized to catalyze the conversion of a 1,2-diglyceride iinto a 2-acylglycerol. Third, a 2-acylglycerol is spontaneously converted into a 1-monoglyceride. Fourth, acylhydrolase catalyzes the conversion of a 1-monoglyceride into glycerol. Fifth, glycerol kinase catalyzes the conversion of glycerol into glycerol 3-phosphate. Sixth, glycerol-3-phosphate dehydrogenase (coloured dark green in the image), localized to the mitochondrial inner membrane, catalyzes the conversion of glycerol 3-phosphate into glycerone phosphate.

Steps:
1. Water + TG(20:1(11Z)/18:2(9Z,12Z)/18:1(11Z)) => DG(20:1(11Z)/18:2(9Z,12Z)/0:0) + Hydrogen Ion + cis-Vaccenic acid; catalysed by triacylglycerol lipase (SDP1); EC 3.1.1.3
2. Water + DG(20:1(11Z)/18:2(9Z,12Z)/0:0) => Hydrogen Ion + MG(0:0/18:2(9Z,12Z)/0:0) + 11Z-Eicosenoic acid; catalysed by diglyceride lipase (?); EC 3.1.1.34/3.1.1.79
3. MG(0:0/18:2(9Z,12Z)/0:0) => MG(18:2(9Z,12Z)/0:0/0:0); spontaneous
4. Water + MG(18:2(9Z,12Z)/0:0/0:0) => Glycerol + Linoleic acid + Hydrogen Ion; catalysed by acylhydrolase (DSEL); EC 3.1.1.23
5. Glycerol + Adenosine triphosphate <=> Adenosine diphosphate + Hydrogen Ion + Glycerol 3-phosphate; catalysed by glycerol kinase (NHO1); EC 2.7.1.30
6. Transport: Glycerol 3-phosphate [Cytosol] => Glycerol 3-phosphate [Mitochondrial Inner Membrane]; transporter: glycerol 3-phosphate transporter (?)
7. Glycerol 3-phosphate + an electron-transfer quinone => Glycerone phosphate + electron-transfer quinol; catalysed by glycerol-3-phosphate dehydrogenase (SDP6); EC 1.1.5.3

Linked pathways:
diacylglycerol and triacylglycerol biosynthesis via TG(20:1(11Z)/18:2(9Z,12Z)/18:1(11Z))

Proteins:
glycerol kinase (NHO1, Q9M8L4); acylhydrolase (DSEL, O49523); glycerol 3-phosphate transporter (?, Z0Z000); glycerol-3-phosphate dehydrogenase (SDP6, Q9SS48); diglyceride lipase (?, Z0Z000); triacylglycerol lipase (SDP1, Q9LZA6)

Metabolites:
11Z-Eicosenoic acid; Adenosine diphosphate; Adenosine triphosphate; DG(20:1(11Z)/18:2(9Z,12Z)/0:0); Glycerol; Glycerol 3-phosphate; Glycerone phosphate; Hydrogen Ion; Linoleic acid; MG(0:0/18:2(9Z,12Z)/0:0); MG(18:2(9Z,12Z)/0:0/0:0); TG(20:1(11Z)/18:2(9Z,12Z)/18:1(11Z)); Water; an electron-transfer quinone; cis-Vaccenic acid; electron-transfer quinol

References:
PMID 22303259, PMID 21477884, PMID 14756771, PMID 12586344